Tryptophan synthesis in Nocardia farcinica IFM 10152
Subsystem of Nocardia_farcinica_IFM_10152_SEED_model (yw595/SEED), a genome-scale metabolic model of Nocardia farcinica IFM 10152. It holds 8 reactions and 7 genes.

1. Chorismate pyruvate-lyase (amino-accepting), EC 4.1.3.27
   L-Glutamine + Chorismate -> Pyruvate + L-Glutamate + H+ + Anthranilate  (cytosol)
   Genes: peg.160 and peg.1864

2. N-(5-Phospho-D-ribosyl)anthranilate:pyrophosphate, EC 2.4.2.18
   Anthranilate + PRPP -> PPi + N-5-phosphoribosyl-anthranilate  (cytosol)
   Genes: peg.1740

3. N-(5'-Phospho-D-ribosylformimino)-5-amino-1-, EC 5.3.1.16
   phosphoribosylformiminoaicar-phosphate <-> phosphoribulosylformimino-AICAR-phosphate  (cytosol)
   Genes: peg.5610

4. 1-(2-Carboxyphenylamino)-1-deoxy-D-ribulose-5-phosphate, EC 4.1.1.48
   H+ + 1-(2-carboxyphenylamino)-1-deoxyribulose 5-phosphate -> H2O + CO2 + Indoleglycerol phosphate  (cytosol)
   Genes: peg.1866

5. (1S,2R)-1-C-(indol-3-yl)glycerol 3-phosphate, EC 4.2.1.20
   Indoleglycerol phosphate <-> Glyceraldehyde3-phosphate + indol  (cytosol)
   Genes: peg.1867 and peg.1868

6. L-Serine hydro-lyase (adding indoleglycerol-phosphate), EC 4.2.1.20
   L-Serine + Indoleglycerol phosphate <-> H2O + L-Tryptophan + Glyceraldehyde3-phosphate  (cytosol)
   Genes: peg.1867 and peg.1868

7. L-Serine hydro-lyase (adding indoleglycerol-phosphate), EC 4.2.1.122, 4.2.1.20
   L-Serine + indol <-> H2O + L-Tryptophan  (cytosol)
   Genes: peg.1867 and peg.1868

8. Chorismate pyruvate-lyase (amino-accepting), EC 4.1.3.27
   NH3 + Chorismate -> H2O + Pyruvate + H+ + Anthranilate  (cytosol)
   Genes: peg.160 and peg.1864